Gut microbiome atlas model msp_1788: Streptomycin biosynthesis
Organism: Lachnoanaerobaculum saburreum 2 (metagenomic species pangenome msp_1788)
6 reactions.
The model file names no subsystems; reactions are grouped by the subsystem or pathway that their identifiers have in BiGG, VMH, KEGG or MetaCyc, so a group may be only a fragment of its pathway.

1. ATP:D-glucose 6-phosphotransferase, EC 2.7.1.1, 2.7.1.2
   ATP + D-Glucose → ADP + D-glucose-6-phosphate  (cytosol)

2. 1D-myo-Inositol 3-phosphate phosphahydrolase, EC 3.1.3.25
   H2O + Inositol 3-phosphate → Phosphate + H+ + L-Inositol  (cytosol)

3. dTTP:alpha-D-glucose-1-phosphate thymidylyltransferase, EC 2.7.7.24, 2.7.7.33
   Glucose-1-phosphate + TTP ⇌ PPi + dTDPglucose  (cytosol)

4. dTDPglucose 4,6-hydro-lyase, EC 4.2.1.46
   dTDPglucose → H2O + dTDP-4-oxo-6-deoxy-D-glucose  (cytosol)

5. dTDP-4-dehydro-6-deoxy-D-glucose 3,5-epimerase, EC 5.1.3.13
   dTDP-4-oxo-6-deoxy-D-glucose ⇌ dTDP-4-oxo-L-rhamnose  (cytosol)

6. dTDP-6-deoxy-L-mannose:NADP+ 4-oxidoreductase, EC 1.1.1.133
   NADPH + H+ + dTDP-4-oxo-L-rhamnose → NADP + dTDP-rhamnose  (cytosol)